Folate transport and metabolism - Bacillus velezensis JS25R
KEGG pathway bmp04981
Organism: Bacillus velezensis JS25R (Prokaryotes > Bacteria > Bacilli > Bacillus)
Derived from the reference map by orthology, which does not show that the pathway is active here.
Class: Organismal Systems > Digestive system

Genes
  NG74_02427: putative 5-formyltetrahydrofolate cyclo-ligase [K01934; EC 6.3.3.2]
  dfrA (NG74_02089): Dihydrofolate reductase [K00287; EC 1.5.1.3]
  glyA (NG74_03582): Serine hydroxymethyltransferase [K00600; EC 2.1.2.1]
  thyA2 (NG74_02090): Thymidylate synthase 2 [K00560; EC 2.1.1.45]
  mmuM (NG74_00262): Homocysteine S-methyltransferase [K00547; EC 2.1.1.10]
